# 2-Acyl-sn-glycero-3-phosphoglycerol (N-C14:0) metabolism (SMP0677551)

Organism: Acinetobacter baylyi (strain ATCC 33305 / BD413 / ADP1)
Category: Metabolite Pathway / Metabolic
Propagated by homology from SMP0653532

## Summary
The metabolism of 1-Acyl-sn-glycero-3-phosphoethanolamine compounds represents a tightly coordinated sequence of biosynthetic and degradative processes that connect lipid metabolism with central carbon pathways such as glycolysis. The pathway typically begins with the formation of glycerol 3-phosphate, generated through the NADPH-dependent reduction of dihydroxyacetone phosphate (DHAP) by glycerol-3-phosphate dehydrogenase, linking the lipid pathway to glycolytic intermediates. This glycerol 3-phosphate then serves as a foundational scaffold for phospholipid biosynthesis. In the first acylation step, glycerol-3-phosphate acyltransferase transfers an acyl group from a corresponding acyl-CoA (such as lauroyl-, myristoyl-, or palmitoyl-CoA) to the sn-1 position, producing a lysophosphatidic acid (LysoPA) species. A second acyl chain, typically unsaturated, is added at the sn-2 position by 1-acylglycerol-3-phosphate O-acyltransferase, forming a fully acylated phosphatidic acid (PA). This PA is then activated by CDP-diglyceride synthetase using cytidine triphosphate (CTP) to yield CDP-diacylglycerol (CDP-DG), a key intermediate in the biosynthesis of phospholipids. Through the action of phosphatidylserine synthase, L-serine is incorporated to form phosphatidylserine (PS), which is subsequently decarboxylated by phosphatidylserine decarboxylase to produce phosphatidylethanolamine (PE). This PE can then undergo N-acylation of its ethanolamine headgroup, catalyzed by phospholipase A1, which transfers an additional acyl group (often saturated) from an acyl-CoA to form 1-Acyl-sn-glycero-3-phosphoethanolamine (N-acyl-PE). At this point, the N-acyl-PE molecule may function as a membrane-associated signaling or structural lipid. However, it can also be routed back into central metabolism. Glycerophosphoryl diester phosphodiesterase hydrolyzes the compound to yield 1-acyl-sn-glycerol 3-phosphate, ethanolamine, and a proton. The liberated ethanolamine is further catabolized by ethanolamine ammonia-lyase, which converts it into acetaldehyde and ammonia. Acetaldehyde is then oxidized by acetaldehyde dehydrogenase in the presence of NAD⁺ and Coenzyme A to form acetyl-CoA, a core metabolic intermediate that feeds directly into the TCA cycle or glycolysis via the acetyl-CoA.